1-Acyl-sn-glycero-3-phosphoethanolamine (N-C18:0) metabolism (SMP0683290)

Organism: Citrobacter rodentium
Category: Metabolite Pathway / Metabolic
Propagated by homology from SMP0653491

Description:
The metabolism of 1-Acyl-sn-glycero-3-phosphoethanolamine compounds represents a tightly coordinated sequence of biosynthetic and degradative processes that connect lipid metabolism with central carbon pathways such as glycolysis. The pathway typically begins with the formation of glycerol 3-phosphate, generated through the NADPH-dependent reduction of dihydroxyacetone phosphate (DHAP) by glycerol-3-phosphate dehydrogenase, linking the lipid pathway to glycolytic intermediates. This glycerol 3-phosphate then serves as a foundational scaffold for phospholipid biosynthesis. In the first acylation step, glycerol-3-phosphate acyltransferase transfers an acyl group from a corresponding acyl-CoA (such as lauroyl-, myristoyl-, or palmitoyl-CoA) to the sn-1 position, producing a lysophosphatidic acid (LysoPA) species. A second acyl chain, typically unsaturated, is added at the sn-2 position by 1-acylglycerol-3-phosphate O-acyltransferase, forming a fully acylated phosphatidic acid (PA). This PA is then activated by CDP-diglyceride synthetase using cytidine triphosphate (CTP) to yield CDP-diacylglycerol (CDP-DG), a key intermediate in the biosynthesis of phospholipids. Through the action of phosphatidylserine synthase, L-serine is incorporated to form phosphatidylserine (PS), which is subsequently decarboxylated by phosphatidylserine decarboxylase to produce phosphatidylethanolamine (PE). This PE can then undergo N-acylation of its ethanolamine headgroup, catalyzed by phospholipase A1, which transfers an additional acyl group (often saturated) from an acyl-CoA to form 1-Acyl-sn-glycero-3-phosphoethanolamine (N-acyl-PE). At this point, the N-acyl-PE molecule may function as a membrane-associated signaling or structural lipid. However, it can also be routed back into central metabolism. Glycerophosphoryl diester phosphodiesterase hydrolyzes the compound to yield 1-acyl-sn-glycerol 3-phosphate, ethanolamine, and a proton. The liberated ethanolamine is further catabolized by ethanolamine ammonia-lyase, which converts it into acetaldehyde and ammonia. Acetaldehyde is then oxidized by acetaldehyde dehydrogenase in the presence of NAD⁺ and Coenzyme A to form acetyl-CoA, a core metabolic intermediate that feeds directly into the TCA cycle or glycolysis via the acetyl-CoA.